Proteus mirabilis ATCC 35198 (AlGepe/BioDataAnalysis): Fatty acid synthesis
Organism: Proteus penneri ATCC 35198
123 reactions and 14 genes.

- proton + Nicotinamide adenine dinucleotide - reduced + trans-Dec-2-enoyl-[acyl-carrier protein] => Nicotinamide adenine dinucleotide + Decanoyl-ACP (n-C10:0ACP) in the cytosol. enoyl-[acyl-carrier-protein] reductase (NADH) (n-C10:0) (EC 1.3.1.9), encoded by g.1703.peg.3820.
- proton + Malonyl-[acyl-carrier protein] + Decanoyl-ACP (n-C10:0ACP) => acyl carrier protein + carbon dioxide + 3-Oxododecanoyl-[acyl-carrier protein] in the cytosol. 3-oxoacyl-[acyl-carrier-protein] synthase (n-C12:0) (EC 2.3.1.41), encoded by (g.1703.peg.3012 and g.1703.peg.3544) or g.1703.peg.3491.
- proton + Nicotinamide adenine dinucleotide phosphate - reduced + 3-Oxododecanoyl-[acyl-carrier protein] <=> Nicotinamide adenine dinucleotide phosphate + (R)-3-Hydroxydodecanoyl-[acyl-carrier protein] in the cytosol. 3-oxoacyl-[acyl-carrier-protein] reductase (n-C12:0) (EC 1.1.1.100), encoded by g.1703.peg.3738 or g.1703.peg.899.
- Water + 2 Nicotinamide adenine dinucleotide phosphate + acyl carrier protein + carbon dioxide + Myristoyl-ACP (n-C14:0ACP) => 3 proton + 2 Nicotinamide adenine dinucleotide phosphate - reduced + Malonyl-[acyl-carrier protein] + Dodecanoyl-ACP (n-C12:0ACP) in the cytosol. Fatty-acyl-ACP synthase (n-C14:0ACP), reversed, encoded by unknown gene.
- proton + Malonyl-[acyl-carrier protein] + Dodecanoyl-ACP (n-C12:0ACP) => acyl carrier protein + carbon dioxide + 3-Oxotetradecanoyl-[acyl-carrier protein] in the cytosol. 3-oxoacyl-[acyl-carrier-protein] synthase (n-C14:0) (EC 2.3.1.41), encoded by (g.1703.peg.3012 and g.1703.peg.3544) or g.1703.peg.3491.
- proton + Nicotinamide adenine dinucleotide phosphate - reduced + 3-Oxotetradecanoyl-[acyl-carrier protein] <=> Nicotinamide adenine dinucleotide phosphate + (R)-3-Hydroxytetradecanoyl-[acyl-carrier protein] in the cytosol. 3-oxoacyl-[acyl-carrier-protein] reductase (n-C14:0) (EC 1.1.1.100), encoded by g.1703.peg.899 or g.1703.peg.3738.
- acyl carrier protein + ATP + laurate => Dodecanoyl-ACP (n-C12:0ACP) + AMP + Diphosphate in the cytosol. acyl-[acyl-carrier-protein] synthetase  (n-C12:0) (EC 6.2.1.20), no gene assigned.
- proton + Malonyl-[acyl-carrier protein] + Octanoyl-ACP (n-C8:0ACP) => acyl carrier protein + carbon dioxide + 3-Oxodecanoyl-[acyl-carrier protein] in the cytosol. 3-oxoacyl-[acyl-carrier-protein] synthase (n-C10:0) (EC 2.3.1.41), encoded by (g.1703.peg.3012 and g.1703.peg.3544) or g.1703.peg.3491.
- proton + Nicotinamide adenine dinucleotide phosphate - reduced + 3-Oxodecanoyl-[acyl-carrier protein] <=> Nicotinamide adenine dinucleotide phosphate + (R)-3-Hydroxydecanoyl-[acyl-carrier protein] in the cytosol. 3-oxoacyl-[acyl-carrier-protein] reductase (n-C10:0) (EC 1.1.1.100), encoded by g.1703.peg.899 or g.1703.peg.3738.
- proton + Malonyl-[acyl-carrier protein] + 10-methyl-undecanoyl-ACP => acyl carrier protein + carbon dioxide + 12-methyl-3-oxo-tridecanoyl-ACP in the cytosol. 10-methyl-undecanoyl-ACPmalonyl-[acyl-carrier-protein] C-acyltransferase (decarboxylating) (EC 2.3.1.41), encoded by g.1703.peg.3544 and g.1703.peg.3012.
- proton + Nicotinamide adenine dinucleotide phosphate - reduced + 12-methyl-3-oxo-tridecanoyl-ACP <=> Nicotinamide adenine dinucleotide phosphate + 12-methyl-3-hydroxy-tridecanoyl-ACP in the cytosol. 12-methyl-3-oxo-tridecanoyl-ACPNADP+ oxidoreductase (EC 1.1.1.100), encoded by g.1703.peg.3738 or g.1703.peg.899.
- proton + Malonyl-[acyl-carrier protein] + 10-methyl-dodecanoyl-ACP => acyl carrier protein + carbon dioxide + 12-methyl-3-oxo-tetra-decanoyl-ACP in the cytosol. 10-methyl-dodecanoyl-ACPmalonyl-[acyl-carrier-protein] C-acyltransferase (decarboxylating) (EC 2.3.1.41), encoded by g.1703.peg.3544 and g.1703.peg.3012.
- proton + Nicotinamide adenine dinucleotide phosphate - reduced + 12-methyl-3-oxo-tetra-decanoyl-ACP <=> Nicotinamide adenine dinucleotide phosphate + 12-methyl-3-hydroxy-tetra-decanoyl-ACP in the cytosol. 12-methyl-3-oxo-tetra-decanoyl-ACPNADP+ oxidoreductase (EC 1.1.1.100), encoded by g.1703.peg.3738 or g.1703.peg.899.
- 12-methyl-3-hydroxy-tetra-decanoyl-ACP => Water + 12-methyl-trans-tetra-dec-2-enoyl-ACP in the cytosol. 12-methyl-3-hydroxy-tetra-decanoyl-ACP hydro-lyase (EC 4.2.1.59), encoded by unknown gene.
- proton + Nicotinamide adenine dinucleotide - reduced + 12-methyl-trans-tetra-dec-2-enoyl-ACP => Nicotinamide adenine dinucleotide + 12-methyl-tetra-decanoyl-ACP in the cytosol. 12-methyl-trans-tetra-dec-2-enoyl-ACPNAD+ oxidoreductase (A-specific) (EC 1.3.1.9), encoded by g.1703.peg.3820.
- proton + Malonyl-[acyl-carrier protein] + 12-methyl-tetra-decanoyl-ACP => acyl carrier protein + carbon dioxide + 14-methyl-3-oxo-hexa-decanoyl-ACP in the cytosol. 12-methyl-tetra-decanoyl-ACPmalonyl-[acyl-carrier-protein] C-acyltransferase (decarboxylating) (EC 2.3.1.41), encoded by g.1703.peg.3544 and g.1703.peg.3012.
- proton + Nicotinamide adenine dinucleotide phosphate - reduced + 14-methyl-3-oxo-hexa-decanoyl-ACP <=> Nicotinamide adenine dinucleotide phosphate + 14-methyl-3-hydroxy-hexa-decanoyl-ACP in the cytosol. 14-methyl-3-oxo-hexa-decanoyl-ACPNADP+ oxidoreductase (EC 1.1.1.100), encoded by g.1703.peg.3738 or g.1703.peg.899.
- 14-methyl-3-hydroxy-hexa-decanoyl-ACP => Water + 14-methyl-trans-hexa-dec-2-enoyl-ACP in the cytosol. 14-methyl-3-hydroxy-hexa-decanoyl-ACP hydro-lyase (EC 4.2.1.59), encoded by unknown gene.
- proton + Nicotinamide adenine dinucleotide - reduced + 14-methyl-trans-hexa-dec-2-enoyl-ACP => Nicotinamide adenine dinucleotide + 14-methyl-hexa-decanoyl-ACP in the cytosol. 14-methyl-trans-hexa-dec-2-enoyl-ACPNAD+ oxidoreductase (A-specific) (EC 1.3.1.9), encoded by g.1703.peg.3820.
- proton + Malonyl-[acyl-carrier protein] + 11-methyl-dodecanoyl-ACP => acyl carrier protein + carbon dioxide + 13-methyl-3-oxo-tetra-decanoyl-ACP in the cytosol. 11-methyl-dodecanoyl-ACPmalonyl-[acyl-carrier-protein] C-acyltransferase (decarboxylating) (EC 2.3.1.41), encoded by g.1703.peg.3012 and g.1703.peg.3544.
- proton + Nicotinamide adenine dinucleotide phosphate - reduced + 13-methyl-3-oxo-tetra-decanoyl-ACP <=> Nicotinamide adenine dinucleotide phosphate + 13-methyl-3-hydroxy-tetra-decanoyl-ACP in the cytosol. 13-methyl-3-oxo-tetra-decanoyl-ACPNADP+ oxidoreductase (EC 1.1.1.100), encoded by g.1703.peg.3738 or g.1703.peg.899.
- 13-methyl-3-hydroxy-tetra-decanoyl-ACP => Water + 13-methyl-trans-tetra-dec-2-enoyl-ACP in the cytosol. 13-methyl-3-hydroxy-tetra-decanoyl-ACP hydro-lyase (EC 4.2.1.59), encoded by unknown gene.
- proton + Nicotinamide adenine dinucleotide - reduced + 13-methyl-trans-tetra-dec-2-enoyl-ACP => Nicotinamide adenine dinucleotide + 13-methyl-tetra-decanoyl-ACP in the cytosol. 13-methyl-trans-tetra-dec-2-enoyl-ACPNAD+ oxidoreductase (A-specific) (EC 1.3.1.9), encoded by g.1703.peg.3820.
- proton + Malonyl-[acyl-carrier protein] + 13-methyl-tetra-decanoyl-ACP => acyl carrier protein + carbon dioxide + 15-methyl-3-oxo-hexa-decanoyl-ACP in the cytosol. 13-methyl-tetra-decanoyl-ACPmalonyl-[acyl-carrier-protein] C-acyltransferase (decarboxylating) (EC 2.3.1.41), encoded by g.1703.peg.3544 and g.1703.peg.3012.
- proton + Nicotinamide adenine dinucleotide phosphate - reduced + 15-methyl-3-oxo-hexa-decanoyl-ACP <=> Nicotinamide adenine dinucleotide phosphate + 15-methyl-3-hydroxy-hexa-decanoyl-ACP in the cytosol. 15-methyl-3-oxo-hexa-decanoyl-ACPNADP+ oxidoreductase (EC 1.1.1.100), encoded by g.1703.peg.3738 or g.1703.peg.899.
- 15-methyl-3-hydroxy-hexa-decanoyl-ACP => Water + 15-methyl-trans-hexa-dec-2-enoyl-ACP in the cytosol. 15-methyl-3-hydroxy-hexa-decanoyl-ACP hydro-lyase (EC 4.2.1.59), encoded by unknown gene.
- proton + Nicotinamide adenine dinucleotide - reduced + 15-methyl-trans-hexa-dec-2-enoyl-ACP => Nicotinamide adenine dinucleotide + 15-methyl-hexa-decanoyl-ACP in the cytosol. 15-methyl-trans-hexa-dec-2-enoyl-ACPNAD+ oxidoreductase (A-specific) (EC 1.3.1.9), encoded by g.1703.peg.3820.
- proton + Malonyl-[acyl-carrier protein] + 12-methyl-tridecanoyl-ACP => acyl carrier protein + carbon dioxide + 14-methyl-3-oxo-pentadecanoyl-ACP in the cytosol. 12-methyl-tridecanoyl-ACPmalonyl-[acyl-carrier-protein] C-acyltransferase (decarboxylating) (EC 2.3.1.41), encoded by g.1703.peg.3544 and g.1703.peg.3012.
- proton + Nicotinamide adenine dinucleotide phosphate - reduced + 14-methyl-3-oxo-pentadecanoyl-ACP <=> Nicotinamide adenine dinucleotide phosphate + 14-methyl-3-hydroxy-pentadecanoyl-ACP in the cytosol. 14-methyl-3-oxo-pentadecanoyl-ACPNADP+ oxidoreductase (EC 1.1.1.100), encoded by g.1703.peg.899 or g.1703.peg.3738.
- proton + Malonyl-[acyl-carrier protein] + Myristoyl-ACP (n-C14:0ACP) => acyl carrier protein + carbon dioxide + 3-Oxohexadecanoyl-[acyl-carrier protein] in the cytosol. 3-oxoacyl-[acyl-carrier-protein] synthase (n-C16:0) (EC 2.3.1.41), encoded by (g.1703.peg.3544 and g.1703.peg.3012) or g.1703.peg.3491.
- proton + Nicotinamide adenine dinucleotide phosphate - reduced + 3-Oxohexadecanoyl-[acyl-carrier protein] <=> Nicotinamide adenine dinucleotide phosphate + R-3-hydroxypalmitoyl-[acyl-carrier protein] in the cytosol. 3-oxoacyl-[acyl-carrier-protein] reductase (n-C16:0) (EC 1.1.1.100), encoded by g.1703.peg.899 or g.1703.peg.3738.
- proton + Malonyl-[acyl-carrier protein] + Palmitoyl-ACP (n-C16:0ACP) => acyl carrier protein + carbon dioxide + 3-Oxooctadecanoyl-[acyl-carrier protein] in the cytosol. 3-oxoacyl-[acyl-carrier-protein] synthase (n-C18:0) (EC 2.3.1.41), encoded by g.1703.peg.3544 and g.1703.peg.3012.
- proton + Nicotinamide adenine dinucleotide phosphate - reduced + 3-Oxooctadecanoyl-[acyl-carrier protein] <=> Nicotinamide adenine dinucleotide phosphate + (R)-3-Hydroxyoctadecanoyl-[acyl-carrier protein] in the cytosol. 3-oxoacyl-[acyl-carrier-protein] reductase (n-C18:0) (EC 1.1.1.100), encoded by g.1703.peg.899 or g.1703.peg.3738.
- proton + Malonyl-[acyl-carrier protein] + 2-methylpropionyl-ACP,isobutyryl-ACP => acyl carrier protein + carbon dioxide + 4-methyl-3-oxo-pentanoyl-ACP in the cytosol. 2-methylpropionyl-ACPmalonyl-[acyl-carrier-protein] C-acyltransferase (decarboxylating) (EC 2.3.1.41), encoded by g.1703.peg.3544 and g.1703.peg.3012.
- proton + Nicotinamide adenine dinucleotide phosphate - reduced + 4-methyl-3-oxo-pentanoyl-ACP <=> Nicotinamide adenine dinucleotide phosphate + 4-methyl-3-hydroxy-pentanoyl-ACP in the cytosol. 4-methyl-3-oxo-pentanoyl-ACPNADP+ oxidoreductase (EC 1.1.1.100), encoded by g.1703.peg.899 or g.1703.peg.3738.
- proton + Malonyl-[acyl-carrier protein] + 3-methylbutanoyl-ACP,isovaleryl-ACP => acyl carrier protein + carbon dioxide + 5-methyl-3-oxo-hexanoyl-ACP in the cytosol. 3-methylbutanoyl-ACPmalonyl-[acyl-carrier-protein] C-acyltransferase (decarboxylating) (EC 2.3.1.41), encoded by g.1703.peg.3544 and g.1703.peg.3012.
- proton + Nicotinamide adenine dinucleotide phosphate - reduced + 5-methyl-3-oxo-hexanoyl-ACP <=> Nicotinamide adenine dinucleotide phosphate + 5-methyl-3-hydroxy-hexanoyl-ACP in the cytosol. 5-methyl-3-oxo-hexanoyl-ACPNADP+ oxidoreductase (EC 1.1.1.100), encoded by g.1703.peg.899 or g.1703.peg.3738.
- 5-methyl-3-hydroxy-hexanoyl-ACP => Water + 5-methyl-trans-hex-2-enoyl-ACP in the cytosol. 5-methyl-3-hydroxy-hexanoyl-ACP hydro-lyase (EC 4.2.1.59), encoded by unknown gene.
- proton + Nicotinamide adenine dinucleotide - reduced + 5-methyl-trans-hex-2-enoyl-ACP => Nicotinamide adenine dinucleotide + 5-methyl-hexanoyl-ACP in the cytosol. 5-methyl-trans-hex-2-enoyl-ACPNAD+ oxidoreductase (A-specific) (EC 1.3.1.9), encoded by g.1703.peg.3820.
- proton + Malonyl-[acyl-carrier protein] + 5-methyl-hexanoyl-ACP => acyl carrier protein + carbon dioxide + 7-methyl-3-oxo-octanoyl-ACP in the cytosol. 5-methyl-hexanoyl-ACPmalonyl-[acyl-carrier-protein] C-acyltransferase (decarboxylating) (EC 2.3.1.41), encoded by g.1703.peg.3544 and g.1703.peg.3012.
- proton + Nicotinamide adenine dinucleotide phosphate - reduced + 7-methyl-3-oxo-octanoyl-ACP <=> Nicotinamide adenine dinucleotide phosphate + 7-methyl-3-hydroxy-octanoyl-ACP in the cytosol. 7-methyl-3-oxo-octanoyl-ACPNADP+ oxidoreductase (EC 1.1.1.100), encoded by g.1703.peg.899 or g.1703.peg.3738.
- 7-methyl-3-hydroxy-octanoyl-ACP => Water + 7-methyl-trans-oct-2-enoyl-ACP in the cytosol. 7-methyl-3-hydroxy-octanoyl-ACP hydro-lyase (EC 4.2.1.59), encoded by unknown gene.
- proton + Nicotinamide adenine dinucleotide - reduced + 7-methyl-trans-oct-2-enoyl-ACP => Nicotinamide adenine dinucleotide + 7-methyl-octanoyl-ACP in the cytosol. 7-methyl-trans-oct-2-enoyl-ACPNAD+ oxidoreductase (A-specific) (EC 1.3.1.9), encoded by g.1703.peg.3820.
- proton + Malonyl-[acyl-carrier protein] + 7-methyl-octanoyl-ACP => acyl carrier protein + carbon dioxide + 9-methyl-3-oxo-decanoyl-ACP in the cytosol. 7-methyl-octanoyl-ACPmalonyl-[acyl-carrier-protein] C-acyltransferase (decarboxylating) (EC 2.3.1.41), encoded by g.1703.peg.3544 and g.1703.peg.3012.
- proton + Nicotinamide adenine dinucleotide phosphate - reduced + 9-methyl-3-oxo-decanoyl-ACP <=> Nicotinamide adenine dinucleotide phosphate + 9-methyl-3-hydroxy-decanoyl-ACP in the cytosol. 9-methyl-3-oxo-decanoyl-ACPNADP+ oxidoreductase (EC 1.1.1.100), encoded by g.1703.peg.899 or g.1703.peg.3738.
- 9-methyl-3-hydroxy-decanoyl-ACP => Water + 9-methyl-trans-dec-2-enoyl-ACP in the cytosol. 9-methyl-3-hydroxy-decanoyl-ACP hydro-lyase (EC 4.2.1.59), encoded by unknown gene.
- proton + Nicotinamide adenine dinucleotide - reduced + 9-methyl-trans-dec-2-enoyl-ACP => Nicotinamide adenine dinucleotide + 9-methyl-decanoyl-ACP in the cytosol. 9-methyl-trans-dec-2-enoyl-ACPNAD+ oxidoreductase (A-specific) (EC 1.3.1.9), encoded by g.1703.peg.3820.
- proton + Malonyl-[acyl-carrier protein] + 9-methyl-decanoyl-ACP => acyl carrier protein + carbon dioxide + 11-methyl-3-oxo-dodecanoyl-ACP in the cytosol. 9-methyl-decanoyl-ACPmalonyl-[acyl-carrier-protein] C-acyltransferase (decarboxylating) (EC 2.3.1.41), encoded by g.1703.peg.3544 and g.1703.peg.3012.
- proton + Nicotinamide adenine dinucleotide phosphate - reduced + 11-methyl-3-oxo-dodecanoyl-ACP <=> Nicotinamide adenine dinucleotide phosphate + 11-methyl-3-hydroxy-dodecanoyl-ACP in the cytosol. 11-methyl-3-oxo-dodecanoyl-ACPNADP+ oxidoreductase (EC 1.1.1.100), encoded by g.1703.peg.899 or g.1703.peg.3738.
- 11-methyl-3-hydroxy-dodecanoyl-ACP => Water + 11-methyl-trans-dodec-2-enoyl-ACP in the cytosol. 11-methyl-3-hydroxy-dodecanoyl-ACP hydro-lyase (EC 4.2.1.59), encoded by unknown gene.
- proton + Nicotinamide adenine dinucleotide - reduced + 11-methyl-trans-dodec-2-enoyl-ACP => Nicotinamide adenine dinucleotide + 11-methyl-dodecanoyl-ACP in the cytosol. 11-methyl-trans-dodec-2-enoyl-ACPNAD+ oxidoreductase (A-specific) (EC 1.3.1.9), encoded by g.1703.peg.3820.
- proton + 2-methylbutanoyl-ACP,2-methylbutyryl-ACP + Malonyl-[acyl-carrier protein] => acyl carrier protein + carbon dioxide + 4-methyl-3-oxo-hexanoyl-ACP in the cytosol. 4-methyl-3-oxo-hexanoyl-ACPmalonyl-[acyl-carrier-protein] C-acyltransferase (decarboxylating) (EC 2.3.1.41), encoded by g.1703.peg.3012 and g.1703.peg.3544.
- proton + Nicotinamide adenine dinucleotide phosphate - reduced + 4-methyl-3-oxo-hexanoyl-ACP <=> Nicotinamide adenine dinucleotide phosphate + 4-methyl-3-hydroxy-hexanoyl-ACP in the cytosol. 4-methyl-3-oxo-hexanoyl-ACPNADP+ oxidoreductase (EC 1.1.1.100), encoded by g.1703.peg.899 or g.1703.peg.3738.
- 4-methyl-3-hydroxy-hexanoyl-ACP => Water + 4-methyl-trans-hex-2-enoyl-ACP in the cytosol. 4-methyl-3-hydroxy-hexanoyl-ACP hydro-lyase (EC 4.2.1.59), encoded by unknown gene.
- proton + Nicotinamide adenine dinucleotide - reduced + 4-methyl-trans-hex-2-enoyl-ACP => Nicotinamide adenine dinucleotide + 4-methyl-hexanoyl-ACP in the cytosol. 4-methyl-trans-hex-2-enoyl-ACPNAD+ oxidoreductase (A-specific) (EC 1.3.1.9), encoded by g.1703.peg.3820.
- proton + Malonyl-[acyl-carrier protein] + 4-methyl-hexanoyl-ACP => acyl carrier protein + carbon dioxide + 6-methyl-3-oxo-octanoyl-ACP in the cytosol. 4-methyl-hexanoyl-ACPmalonyl-[acyl-carrier-protein] C-acyltransferase (decarboxylating) (EC 2.3.1.41), encoded by g.1703.peg.3012 and g.1703.peg.3544.
- proton + Nicotinamide adenine dinucleotide phosphate - reduced + 6-methyl-3-oxo-octanoyl-ACP <=> Nicotinamide adenine dinucleotide phosphate + 6-methyl-3-hydroxy-octanoyl-ACP in the cytosol. 6-methyl-3-oxo-octanoyl-ACPNADP+ oxidoreductase (EC 1.1.1.100), encoded by g.1703.peg.899 or g.1703.peg.3738.
- 6-methyl-3-hydroxy-octanoyl-ACP => Water + 6-methyl-trans-oct-2-enoyl-ACP in the cytosol. 6-methyl-3-hydroxy-octanoyl-ACP hydro-lyase (EC 4.2.1.59), encoded by unknown gene.
- proton + Nicotinamide adenine dinucleotide - reduced + 6-methyl-trans-oct-2-enoyl-ACP => Nicotinamide adenine dinucleotide + 6-methyl-octanoyl-ACP in the cytosol. 6-methyl-trans-oct-2-enoyl-ACPNAD+ oxidoreductase (A-specific) (EC 1.3.1.9), encoded by g.1703.peg.3820.
- proton + Malonyl-[acyl-carrier protein] + 6-methyl-octanoyl-ACP => acyl carrier protein + carbon dioxide + 8-methyl-3-oxo-decanoyl-ACP in the cytosol. 6-methyl-octanoyl-ACPmalonyl-[acyl-carrier-protein] C-acyltransferase (decarboxylating) (EC 2.3.1.41), encoded by g.1703.peg.3012 and g.1703.peg.3544.
- proton + Nicotinamide adenine dinucleotide phosphate - reduced + 8-methyl-3-oxo-decanoyl-ACP <=> Nicotinamide adenine dinucleotide phosphate + 8-methyl-3-hydroxy-decanoyl-ACP in the cytosol. 8-methyl-3-oxo-decanoyl-ACPNADP+ oxidoreductase (EC 1.1.1.100), encoded by g.1703.peg.3738 or g.1703.peg.899.
- 8-methyl-3-hydroxy-decanoyl-ACP => Water + 8-methyl-trans-dec-2-enoyl-ACP in the cytosol. 8-methyl-3-hydroxy-decanoyl-ACP hydro-lyase (EC 4.2.1.59), encoded by unknown gene.
- proton + Nicotinamide adenine dinucleotide - reduced + 8-methyl-trans-dec-2-enoyl-ACP => Nicotinamide adenine dinucleotide + 8-methyl-decanoyl-ACP in the cytosol. 8-methyl-trans-dec-2-enoyl-ACPNAD+ oxidoreductase (A-specific) (EC 1.3.1.9), encoded by g.1703.peg.3820.
- proton + Malonyl-[acyl-carrier protein] + 8-methyl-decanoyl-ACP => acyl carrier protein + carbon dioxide + 10-methyl-3-oxo-dodecanoyl-ACP in the cytosol. 8-methyl-decanoyl-ACPmalonyl-[acyl-carrier-protein] C-acyltransferase (decarboxylating) (EC 2.3.1.41), encoded by g.1703.peg.3544 and g.1703.peg.3012.
- proton + Nicotinamide adenine dinucleotide phosphate - reduced + 10-methyl-3-oxo-dodecanoyl-ACP <=> Nicotinamide adenine dinucleotide phosphate + 10-methyl-3-hydroxy-dodecanoyl-ACP in the cytosol. 10-methyl-3-oxo-dodecanoyl-ACPNADP+ oxidoreductase (EC 1.1.1.100), encoded by g.1703.peg.3738 or g.1703.peg.899.
- 10-methyl-3-hydroxy-dodecanoyl-ACP => Water + 10-methyl-trans-dodec-2-enoyl-ACP in the cytosol. 10-methyl-3-hydroxy-dodecanoyl-ACP hydro-lyase (EC 4.2.1.59), encoded by unknown gene.
- proton + Nicotinamide adenine dinucleotide - reduced + 10-methyl-trans-dodec-2-enoyl-ACP => Nicotinamide adenine dinucleotide + 10-methyl-dodecanoyl-ACP in the cytosol. 10-methyl-trans-dodec-2-enoyl-ACPNAD+ oxidoreductase (A-specific) (EC 1.3.1.9), encoded by g.1703.peg.3820.
- proton + Malonyl-[acyl-carrier protein] + 4-methyl-pentanoyl-ACP => acyl carrier protein + carbon dioxide + 6-methyl-3-oxo-heptanoyl-ACP in the cytosol. 4-methyl-pentanoyl-ACPmalonyl-[acyl-carrier-protein] C-acyltransferase (decarboxylating) (EC 2.3.1.41), encoded by g.1703.peg.3544 and g.1703.peg.3012.
- proton + Nicotinamide adenine dinucleotide phosphate - reduced + 6-methyl-3-oxo-heptanoyl-ACP <=> Nicotinamide adenine dinucleotide phosphate + 6-methyl-3-hydroxy-heptanoyl-ACP in the cytosol. 6-methyl-3-oxo-heptanoyl-ACPNADP+ oxidoreductase (EC 1.1.1.100), encoded by g.1703.peg.3738 or g.1703.peg.899.
- proton + Malonyl-[acyl-carrier protein] + Butyryl-ACP (n-C4:0ACP) => acyl carrier protein + carbon dioxide + 3-Oxohexanoyl-[acyl-carrier protein] in the cytosol. 3-oxoacyl-[acyl-carrier-protein] synthase (n-C6:0) (EC 2.3.1.41), encoded by (g.1703.peg.3012 and g.1703.peg.3544) or g.1703.peg.3491.
- proton + Nicotinamide adenine dinucleotide phosphate - reduced + 3-Oxohexanoyl-[acyl-carrier protein] <=> Nicotinamide adenine dinucleotide phosphate + (R)-3-Hydroxyhexanoyl-[acyl-carrier protein] in the cytosol. 3-oxoacyl-[acyl-carrier-protein] reductase (n-C6:0) (EC 1.1.1.100), encoded by g.1703.peg.899 or g.1703.peg.3738.
- proton + Malonyl-[acyl-carrier protein] + 6-methyl-heptanoyl-ACP => acyl carrier protein + carbon dioxide + 8-methyl-3-oxo-nonanoyl-ACP in the cytosol. 6-methyl-heptanoyl-ACPmalonyl-[acyl-carrier-protein] C-acyltransferase (decarboxylating) (EC 2.3.1.41), encoded by g.1703.peg.3544 and g.1703.peg.3012.
- proton + Nicotinamide adenine dinucleotide phosphate - reduced + 8-methyl-3-oxo-nonanoyl-ACP <=> Nicotinamide adenine dinucleotide phosphate + 8-methyl-3-hydroxy-nonanoyl-ACP in the cytosol. 8-methyl-3-oxo-nonanoyl-ACPNADP+ oxidoreductase (EC 1.1.1.100), encoded by g.1703.peg.3738 or g.1703.peg.899.
- proton + Malonyl-[acyl-carrier protein] + Hexanoyl-ACP (n-C6:0ACP) => acyl carrier protein + carbon dioxide + 3-Oxooctanoyl-[acyl-carrier protein] in the cytosol. 3-oxoacyl-[acyl-carrier-protein] synthase (n-C8:0) (EC 2.3.1.41), encoded by (g.1703.peg.3012 and g.1703.peg.3544) or g.1703.peg.3491.
- proton + Nicotinamide adenine dinucleotide phosphate - reduced + 3-Oxooctanoyl-[acyl-carrier protein] <=> Nicotinamide adenine dinucleotide phosphate + (R)-3-Hydroxyoctanoyl-[acyl-carrier protein] in the cytosol. 3-oxoacyl-[acyl-carrier-protein] reductase (n-C8:0) (EC 1.1.1.100), encoded by g.1703.peg.3738 or g.1703.peg.899.
- proton + Malonyl-[acyl-carrier protein] + 8-methyl-nonanoyl-ACP => acyl carrier protein + carbon dioxide + 10-methyl-3-oxo-undecanoyl-ACP in the cytosol. 8-methyl-nonanoyl-ACPmalonyl-[acyl-carrier-protein] C-acyltransferase (decarboxylating) (EC 2.3.1.41), encoded by g.1703.peg.3012 and g.1703.peg.3544.
- proton + Nicotinamide adenine dinucleotide phosphate - reduced + 10-methyl-3-oxo-undecanoyl-ACP <=> Nicotinamide adenine dinucleotide phosphate + 10-methyl-3-hydroxy-undecanoyl-ACP in the cytosol. 10-methyl-3-oxo-undecanoyl-ACPNADP+ oxidoreductase (EC 1.1.1.100), encoded by g.1703.peg.899 or g.1703.peg.3738.
- proton + Malonyl-[acyl-carrier protein] + Acetyl-ACP => acyl carrier protein + carbon dioxide + Acetoacetyl-ACP in the cytosol. beta-ketoacyl-ACP synthase (EC 2.3.1.41), encoded by (g.1703.peg.3544 and g.1703.peg.3012) or g.1703.peg.3491.
- proton + Nicotinamide adenine dinucleotide phosphate - reduced + Acetoacetyl-ACP <=> Nicotinamide adenine dinucleotide phosphate + (3R)-3-Hydroxyacyl-[acyl-carrier protein] in the cytosol. 3-oxoacyl-[acyl-carrier-protein] reductase (n-C4:0) (EC 1.1.1.100), encoded by g.1703.peg.899 or g.1703.peg.3738.
- proton + Malonyl-[acyl-carrier protein] + cis-dec-3-enoyl-[acyl-carrier protein] (n-C10:1) => acyl carrier protein + carbon dioxide + 3-oxo-cis-dodec-5-enoyl-[acyl-carrier protein] in the cytosol. 3-oxoacyl-[acyl-carrier-protein] synthase (n-C12:1) (EC 2.3.1.41), no gene assigned.
- proton + Malonyl-[acyl-carrier protein] + cis-dodec-5-enoyl-[acyl-carrier protein] (n-C12:1) => acyl carrier protein + carbon dioxide + 3-oxo-cis-myristol-7-eoyl-[acyl-carrier protein] in the cytosol. 3-oxoacyl-[acyl-carrier-protein] synthase (n-C14:1) (EC 2.3.1.41), no gene assigned.
- proton + Malonyl-[acyl-carrier protein] + cis-tetradec-7-enoyl-[acyl-carrier protein] (n-C14:1) => acyl carrier protein + carbon dioxide + 3-oxo-cis-palm-9-eoyl-[acyl-carrier protein] in the cytosol. 3-oxoacyl-[acyl-carrier-protein] synthase (n-C16:1) (EC 2.3.1.41), no gene assigned.
- proton + Malonyl-[acyl-carrier protein] + cis-hexadec-9-enoyl-[acyl-carrier protein] (n-C16:1) => acyl carrier protein + carbon dioxide + 3-oxo-cis-vacc-11-enoyl-[acyl-carrier protein] in the cytosol. 3-oxoacyl-[acyl-carrier-protein] synthase (n-C18:1) (EC 2.3.1.41), no gene assigned.
- 2 proton + Nicotinamide adenine dinucleotide phosphate - reduced + Malonyl-[acyl-carrier protein] + Myristoyl-ACP (n-C14:0ACP) => Nicotinamide adenine dinucleotide phosphate + acyl carrier protein + carbon dioxide + R-3-hydroxypalmitoyl-[acyl-carrier protein] in the cytosol. 3-hydroxy-palmetoyl-ACP synthesis (EC 2.3.1.41), no gene assigned.
- proton + Nicotinamide adenine dinucleotide - reduced + 10-methyl-trans-undec-2-enoyl-ACP => Nicotinamide adenine dinucleotide + 10-methyl-undecanoyl-ACP in the cytosol. 10-methyl-trans-undec-2-enoyl-ACPNAD+ oxidoreductase (A-specific) (EC 1.3.1.9), encoded by g.1703.peg.3820.
- proton + Nicotinamide adenine dinucleotide - reduced + trans-Dodec-2-enoyl-[acyl-carrier protein] => Nicotinamide adenine dinucleotide + Dodecanoyl-ACP (n-C12:0ACP) in the cytosol. enoyl-[acyl-carrier-protein] reductase (NADH) (n-C12:0) (EC 1.3.1.9), encoded by g.1703.peg.3820.
- proton + Nicotinamide adenine dinucleotide - reduced + 12-methyl-trans-tridec-2-enoyl-ACP => Nicotinamide adenine dinucleotide + 12-methyl-tridecanoyl-ACP in the cytosol. 12-methyl-trans-tridec-2-enoyl-ACPNAD+ oxidoreductase (A-specific) (EC 1.3.1.9), encoded by g.1703.peg.3820.
- proton + Nicotinamide adenine dinucleotide - reduced + trans-Tetradec-2-enoyl-[acyl-carrier protein] => Nicotinamide adenine dinucleotide + Myristoyl-ACP (n-C14:0ACP) in the cytosol. enoyl-[acyl-carrier-protein] reductase (NADH) (n-C14:0) (EC 1.3.1.9), encoded by g.1703.peg.3820.
- proton + Nicotinamide adenine dinucleotide - reduced + 14-methyl-trans-pentadec-2-enoyl-ACP => Nicotinamide adenine dinucleotide + 14-methyl-pentadecanoyl-ACP in the cytosol. 14-methyl-trans-pentadec-2-enoyl-ACPNAD+ oxidoreductase (A-specific) (EC 1.3.1.9), encoded by g.1703.peg.3820.
- proton + Nicotinamide adenine dinucleotide - reduced + trans-Hexadec-2-enoyl-[acyl-carrier protein] => Nicotinamide adenine dinucleotide + Palmitoyl-ACP (n-C16:0ACP) in the cytosol. enoyl-[acyl-carrier-protein] reductase (NADH) (n-C16:0) (EC 1.3.1.9), encoded by g.1703.peg.3820.
- proton + Nicotinamide adenine dinucleotide - reduced + trans-octadec-2-enoyl-[acyl-carrier protein] => Nicotinamide adenine dinucleotide + Octadecanoyl-ACP (n-C18:0ACP) in the cytosol. enoyl-[acyl-carrier-protein] reductase (NADH) (n-C18:0) (EC 1.3.1.9), encoded by g.1703.peg.3820.
- proton + Nicotinamide adenine dinucleotide - reduced + 4-methyl-trans-pent-2-enoyl-ACP => Nicotinamide adenine dinucleotide + 4-methyl-pentanoyl-ACP in the cytosol. 4-methyl-trans-pent-2-enoyl-ACPNAD+ oxidoreductase (A-specific) (EC 1.3.1.9), encoded by g.1703.peg.3820.
- proton + Nicotinamide adenine dinucleotide - reduced + trans-Hex-2-enoyl-[acyl-carrier protein] => Nicotinamide adenine dinucleotide + Hexanoyl-ACP (n-C6:0ACP) in the cytosol. enoyl-[acyl-carrier-protein] reductase (NADH) (n-C6:0) (EC 1.3.1.9), encoded by g.1703.peg.3820.
- proton + Nicotinamide adenine dinucleotide - reduced + 6-methyl-trans-hept-2-enoyl-ACP => Nicotinamide adenine dinucleotide + 6-methyl-heptanoyl-ACP in the cytosol. 6-methyl-trans-hept-2-enoyl-ACPNAD+ oxidoreductase (A-specific) (EC 1.3.1.9), encoded by g.1703.peg.3820.
- proton + Nicotinamide adenine dinucleotide - reduced + trans-Oct-2-enoyl-[acyl-carrier protein] => Nicotinamide adenine dinucleotide + Octanoyl-ACP (n-C8:0ACP) in the cytosol. enoyl-[acyl-carrier-protein] reductase (NADH) (n-C8:0) (EC 1.3.1.9), encoded by g.1703.peg.3820.
- proton + Nicotinamide adenine dinucleotide - reduced + 8-methyl-trans-non-2-enoyl-ACP => Nicotinamide adenine dinucleotide + 8-methyl-nonanoyl-ACP in the cytosol. 8-methyl-trans-non-2-enoyl-ACPNAD+ oxidoreductase (A-specific) (EC 1.3.1.9), encoded by g.1703.peg.3820.
- Water + 2-Methylprop-2-enoyl-CoA => (S)-3-Hydroxyisobutyryl-CoA in the cytosol. 3-hydroxyacyl-CoA dehydratase (3-hydroxyisobutyryl-CoA) (EC 4.2.1.17), encoded by g.1703.peg.1910 or g.1703.peg.3191 or g.1703.peg.3575 or g.1703.peg.1008 or g.1703.peg.1659 or g.1703.peg.3232 or g.1703.peg.3735.
- Water + 2-methylcrotonoyl-CoA(4-) <=> (2S,3S)-3-hydroxy-2-methylbutanoyl-CoA(4-) in the cytosol. 2-Methylprop-2-enoyl-CoA (2-Methylbut-2-enoyl-CoA) (EC 4.2.1.17), encoded by g.1703.peg.1910 or g.1703.peg.3191 or g.1703.peg.3575 or g.1703.peg.1008 or g.1703.peg.1659 or g.1703.peg.3232 or g.1703.peg.3735.
- Nicotinamide adenine dinucleotide + (2S,3S)-3-hydroxy-2-methylbutanoyl-CoA(4-) <=> proton + Nicotinamide adenine dinucleotide - reduced + 2-methylacetoacetyl-CoA(4-) in the cytosol. 3-hydroxyacyl-CoA dehydrogenase (2-Methylacetoacetyl-CoA) (EC 1.1.1.35), encoded by ((g.1703.peg.1910 or g.1703.peg.3735 or g.1703.peg.3232 or g.1703.peg.1659 or g.1703.peg.1008 or g.1703.peg.3575 or g.1703.peg.3191) and unknown gene) or g.1703.peg.1008 or g.1703.peg.3191 or g.1703.peg.3575 or g.1703.peg.3232 or g.1703.peg.3735 or g.1703.peg.1659 or g.1703.peg.1910.
- proton + Nicotinamide adenine dinucleotide - reduced + Acetoacetyl-CoA <=> Nicotinamide adenine dinucleotide + (S)-3-hydroxybutanoyl-CoA(4-) in the cytosol. 3-hydroxyacyl-CoA dehydrogenase (acetoacetyl-CoA) (EC 1.1.1.35), encoded by ((g.1703.peg.1910 or g.1703.peg.3735 or g.1703.peg.3232 or g.1703.peg.1659 or g.1703.peg.1008 or g.1703.peg.3575 or g.1703.peg.3191) and unknown gene) or g.1703.peg.3191 or g.1703.peg.3575 or g.1703.peg.1008 or g.1703.peg.1659 or g.1703.peg.3232 or g.1703.peg.3735 or g.1703.peg.1910.
- (S)-3-hydroxybutanoyl-CoA(4-) <=> Water + crotonoyl-CoA(4-) in the cytosol. 3-hydroxyacyl-CoA dehydratase (3-hydroxybutanoyl-CoA) (EC 4.2.1.17), encoded by g.1703.peg.1659 or g.1703.peg.3735 or g.1703.peg.3232 or g.1703.peg.3575 or g.1703.peg.3191 or g.1703.peg.1008 or g.1703.peg.1910.
- proton + Nicotinamide adenine dinucleotide - reduced + 3-Oxohexanoyl-CoA <=> Nicotinamide adenine dinucleotide + (S)-3-Hydroxyhexanoyl-CoA in the cytosol. 3-hydroxyacyl-CoA dehydrogenase (3-oxohexanoyl-CoA) (EC 1.1.1.35), encoded by (unknown gene and (g.1703.peg.1008 or g.1703.peg.3575 or g.1703.peg.3191 or g.1703.peg.3735 or g.1703.peg.3232 or g.1703.peg.1659 or g.1703.peg.1910)) or g.1703.peg.1910 or g.1703.peg.3191 or g.1703.peg.3575 or g.1703.peg.1008 or g.1703.peg.1659 or g.1703.peg.3735 or g.1703.peg.3232.
- proton + Nicotinamide adenine dinucleotide - reduced + 3-Oxooctanoyl-CoA <=> Nicotinamide adenine dinucleotide + (S)-3-Hydroxyoctanoyl-CoA in the cytosol. 3-hydroxyacyl-CoA dehydrogenase (3-oxooctanoyl-CoA) (EC 1.1.1.35), encoded by ((g.1703.peg.3232 or g.1703.peg.3735 or g.1703.peg.1659 or g.1703.peg.1008 or g.1703.peg.3191 or g.1703.peg.3575 or g.1703.peg.1910) and unknown gene) or g.1703.peg.1659 or g.1703.peg.3735 or g.1703.peg.3232 or g.1703.peg.3191 or g.1703.peg.3575 or g.1703.peg.1008 or g.1703.peg.1910.
- (S)-3-Hydroxyoctanoyl-CoA <=> Water + trans-Oct-2-enoyl-CoA in the cytosol. 3-hydroxyacyl-CoA dehydratase (3-hydroxyoctanoyl-CoA) (EC 4.2.1.17), encoded by g.1703.peg.3735 or g.1703.peg.3232 or g.1703.peg.1659 or g.1703.peg.1008 or g.1703.peg.3575 or g.1703.peg.3191 or g.1703.peg.1910.
- proton + Nicotinamide adenine dinucleotide - reduced + trans-Oct-2-enoyl-CoA => Nicotinamide adenine dinucleotide + Octanoyl-CoA (n-C8:0CoA) in the cytosol. acyl-CoA dehydrogenase (octanoyl-CoA), reversed (EC 1.3.8.7, 1.3.8.8), encoded by g.1703.peg.759.
- proton + Nicotinamide adenine dinucleotide - reduced + 3-Oxodecanoyl-CoA <=> Nicotinamide adenine dinucleotide + (S)-3-Hydroxydecanoyl-CoA in the cytosol. 3-hydroxyacyl-CoA dehydrogenase (3-oxodecanoyl-CoA) (EC 1.1.1.35), encoded by ((g.1703.peg.1910 or g.1703.peg.3575 or g.1703.peg.3191 or g.1703.peg.1008 or g.1703.peg.1659 or g.1703.peg.3232 or g.1703.peg.3735) and unknown gene) or g.1703.peg.1910 or g.1703.peg.3735 or g.1703.peg.3232 or g.1703.peg.1659 or g.1703.peg.1008 or g.1703.peg.3575 or g.1703.peg.3191.
- (S)-3-Hydroxydecanoyl-CoA <=> Water + trans-Dec-2-enoyl-CoA in the cytosol. 3-hydroxyacyl-CoA dehydratase (3-hydroxydecanoyl-CoA) (EC 4.2.1.17), encoded by g.1703.peg.1910 or g.1703.peg.3232 or g.1703.peg.3735 or g.1703.peg.1659 or g.1703.peg.1008 or g.1703.peg.3191 or g.1703.peg.3575.
- proton + Nicotinamide adenine dinucleotide - reduced + trans-Dec-2-enoyl-CoA => Nicotinamide adenine dinucleotide + Decanoyl-CoA (n-C10:0CoA) in the cytosol. acyl-CoA dehydrogenase (decanoyl-CoA), reversed (EC 1.3.8.7, 1.3.8.8), encoded by g.1703.peg.759.
- proton + Nicotinamide adenine dinucleotide - reduced + 3-Oxododecanoyl-CoA <=> Nicotinamide adenine dinucleotide + (S)-3-Hydroxydodecanoyl-CoA in the cytosol. 3-hydroxyacyl-CoA dehydrogenase (3-oxododecanoyl-CoA) (EC 1.1.1.35), encoded by ((g.1703.peg.1659 or g.1703.peg.3232 or g.1703.peg.3735 or g.1703.peg.3575 or g.1703.peg.3191 or g.1703.peg.1008 or g.1703.peg.1910) and unknown gene) or g.1703.peg.1659 or g.1703.peg.3232 or g.1703.peg.3735 or g.1703.peg.3575 or g.1703.peg.3191 or g.1703.peg.1008 or g.1703.peg.1910.
- (S)-3-Hydroxydodecanoyl-CoA <=> Water + trans-Dodec-2-enoyl-CoA in the cytosol. 3-hydroxyacyl-CoA dehydratase (3-hydroxydodecanoyl-CoA) (EC 4.2.1.17), encoded by g.1703.peg.3575 or g.1703.peg.3191 or g.1703.peg.1008 or g.1703.peg.1659 or g.1703.peg.3735 or g.1703.peg.3232 or g.1703.peg.1910.
- proton + Nicotinamide adenine dinucleotide - reduced + trans-Dodec-2-enoyl-CoA => Nicotinamide adenine dinucleotide + Dodecanoyl-CoA (n-C12:0CoA) in the cytosol. acyl-CoA dehydrogenase (dodecanoyl-CoA), reversed (EC 1.3.8.7, 1.3.8.8), encoded by g.1703.peg.759.
- proton + Nicotinamide adenine dinucleotide - reduced + 3-Oxotetradecanoyl-CoA <=> Nicotinamide adenine dinucleotide + (S)-3-Hydroxytetradecanoyl-CoA in the cytosol. 3-hydroxyacyl-CoA dehydrogenase (3-oxotetradecanoyl-CoA) (EC 1.1.1.35), encoded by ((g.1703.peg.1910 or g.1703.peg.3735 or g.1703.peg.3232 or g.1703.peg.1659 or g.1703.peg.1008 or g.1703.peg.3575 or g.1703.peg.3191) and unknown gene) or g.1703.peg.3575 or g.1703.peg.3191 or g.1703.peg.1008 or g.1703.peg.1659 or g.1703.peg.3232 or g.1703.peg.3735 or g.1703.peg.1910.
- (S)-3-Hydroxytetradecanoyl-CoA <=> Water + trans-Tetradec-2-enoyl-CoA in the cytosol. 3-hydroxyacyl-CoA dehydratase (3-hydroxytetradecanoyl-CoA) (EC 4.2.1.17), encoded by g.1703.peg.1910 or g.1703.peg.1008 or g.1703.peg.3191 or g.1703.peg.3575 or g.1703.peg.3232 or g.1703.peg.3735 or g.1703.peg.1659.
- proton + Nicotinamide adenine dinucleotide - reduced + trans-Tetradec-2-enoyl-CoA => Nicotinamide adenine dinucleotide + Tetradecanoyl-CoA (n-C14:0CoA) in the cytosol. acyl-CoA dehydrogenase (tetradecanoyl-CoA), reversed (EC 1.3.8.7, 1.3.8.8), encoded by g.1703.peg.759.
- proton + Nicotinamide adenine dinucleotide - reduced + 3-oxopalmitoyl-CoA(4-) <=> Nicotinamide adenine dinucleotide + (S)-3-Hydroxyhexadecanoyl-CoA in the cytosol. 3-hydroxyacyl-CoA dehydrogenase (3-oxohexadecanoyl-CoA) (EC 1.1.1.35), encoded by ((g.1703.peg.1659 or g.1703.peg.3735 or g.1703.peg.3232 or g.1703.peg.3191 or g.1703.peg.3575 or g.1703.peg.1008 or g.1703.peg.1910) and unknown gene) or g.1703.peg.3575 or g.1703.peg.3191 or g.1703.peg.1008 or g.1703.peg.1659 or g.1703.peg.3735 or g.1703.peg.3232 or g.1703.peg.1910.
- (S)-3-Hydroxyhexadecanoyl-CoA <=> Water + trans-Hexadec-2-enoyl-CoA in the cytosol. 3-hydroxyacyl-CoA dehydratase (3-hydroxyhexadecanoyl-CoA) (EC 4.2.1.17), encoded by g.1703.peg.1910 or g.1703.peg.3575 or g.1703.peg.3191 or g.1703.peg.1008 or g.1703.peg.1659 or g.1703.peg.3735 or g.1703.peg.3232.
- proton + Nicotinamide adenine dinucleotide - reduced + trans-Hexadec-2-enoyl-CoA => Nicotinamide adenine dinucleotide + Palmitoyl-CoA (n-C16:0CoA) in the cytosol. acyl-CoA dehydrogenase (hexadecanoyl-CoA), irreversible (EC 1.3.8.7, 1.3.8.8), encoded by g.1703.peg.759.
- Nicotinamide adenine dinucleotide + (3S)-3-Hydroxyadipyl-CoA => proton + Nicotinamide adenine dinucleotide - reduced + 3-Oxoadipyl-CoA in the cytosol. 3-hydroxyadipyl-CoA dehydrogenase (NADH) (EC 1.1.1.35), encoded by (unknown gene and (g.1703.peg.1910 or g.1703.peg.3735 or g.1703.peg.3232 or g.1703.peg.1659 or g.1703.peg.1008 or g.1703.peg.3575 or g.1703.peg.3191)) or g.1703.peg.3735 or g.1703.peg.3232 or g.1703.peg.1659 or g.1703.peg.1008 or g.1703.peg.3191 or g.1703.peg.3575 or g.1703.peg.1910.
- proton + Nicotinamide adenine dinucleotide - reduced + trans-3-cis-5-dodecenoyl-[acyl-carrier protein] => Nicotinamide adenine dinucleotide + cis-dodec-5-enoyl-[acyl-carrier protein] (n-C12:1) in the cytosol. enoyl-[acyl-carrier-protein] reductase (NADH) (n-C12:1) (EC 1.3.1.9), no gene assigned.
- proton + Nicotinamide adenine dinucleotide - reduced + trans-3-cis-7-myristoleoyl-[acyl-carrier protein] => Nicotinamide adenine dinucleotide + cis-tetradec-7-enoyl-[acyl-carrier protein] (n-C14:1) in the cytosol. enoyl-[acyl-carrier-protein] reductase (NADH) (n-C14:1) (EC 1.3.1.9), no gene assigned.
- proton + Nicotinamide adenine dinucleotide - reduced + trans-3-cis-9-palmitoleoyl-[acyl-carrier protein] => Nicotinamide adenine dinucleotide + cis-hexadec-9-enoyl-[acyl-carrier protein] (n-C16:1) in the cytosol. enoyl-[acyl-carrier-protein] reductase (NADH) (n-C16:1) (EC 1.3.1.9), no gene assigned.
- proton + Nicotinamide adenine dinucleotide - reduced + trans-3-cis-11-vacceoyl-[acyl-carrier protein] => Nicotinamide adenine dinucleotide + cis-octadec-11-enoyl-[acyl-carrier protein] (n-C18:1) in the cytosol. enoyl-[acyl-carrier-protein] reductase (NADH) (n-C18:1) (EC 1.3.1.9), no gene assigned.
- proton + Nicotinamide adenine dinucleotide - reduced + But-2-enoyl-[acyl-carrier protein] => Nicotinamide adenine dinucleotide + Butyryl-ACP (n-C4:0ACP) in the cytosol. enoyl-[acyl-carrier-protein] reductase (NADH) (n-C4:0) (EC 1.3.1.9), encoded by g.1703.peg.3820.